Glycerophospholipid metabolism in Firmicutes bacterium CAG:822
Subsystem of 1263032.0 (lanl/friendlyNets), a genome-scale metabolic model of Firmicutes bacterium CAG:822. It holds 5 reactions and 3 genes.
The model file names no subsystems; reactions are grouped by the subsystem or pathway that their identifiers have in BiGG, VMH, KEGG or MetaCyc, so a group may be only a fragment of its pathway.

1. sn-Glycero-3-phosphocholine glycerophosphohydrolase (rxn00758_c0), EC 3.1.4.2, 3.1.4.46
   Glycerophosphocholine + H2O → Choline + H+ + Glycerol-3-phosphate  (cytosol)
   Genes: CCY45895.1

2. sn-Glycerol-3-phosphate:NADP+ 2-oxidoreductase (rxn00612_c0), EC 1.1.1.94
   NADP + Glycerol-3-phosphate ⇌ NADPH + Glycerone-phosphate + H+  (cytosol)
   Genes: CCY46353.1

3. sn-Glycerol-3-phosphate:NAD+ 2-oxidoreductase (rxn00611_c0), EC 1.1.1.8, 1.1.1.94
   NAD + Glycerol-3-phosphate ⇌ NADH + H+ + Glycerone-phosphate  (cytosol)
   Genes: CCY46353.1

4. CTP:sn-glycerol-3-phosphate cytidylyltransferase (rxn00621_c0), EC 2.7.7.39
   CTP + Glycerol-3-phosphate → PPi + CDPglycerol  (cytosol)
   Genes: CCY46855.1

5. sn-Glycero-3-phosphoethanolamine glycerophosphohydrolase (rxn01073_c0), EC 3.1.4.2, 3.1.4.46
   Glycerophosphoethanolamine + H2O → Aminoethanol + H+ + Glycerol-3-phosphate  (cytosol)
   Genes: CCY45895.1

Genes: CCY46353.1, CCY45895.1, CCY46855.1